# De Novo Triacylglycerol Biosynthesis TG(i-20:0/a-17:0/i-19:0) (SMP0040297, PW041201)

Organism: Homo sapiens
Category: Metabolic

## Description
A triglyceride (TG, triacylglycerol, TAG, or triacylglyceride) is an ester derived from glycerol and three fatty acids. Triglycerides are the main constituents of body fat in humans and other animals, as well as vegetable fat. They are also present in the blood to enable the bidirectional transference of adipose fat and blood glucose from the liver, and are a major component of human skin oils. (Wikipedia) De novo biosynthesis of triglycerides is also known as the phosphatidic acid pathway, and it is mainly associated with the liver and adipose tissue. All membrane-localized enzymes are coloured dark green in the image. First, dihydroxyacetone phosphate (or glycerone phosphate) from glycolysis is used by the cytosolic enzyme glycerol-3-phosphate dehydrogenase [NAD(+)] to synthesize sn-glycerol 3-phosphate. Second, the mitochondrial outer membrane enzyme glycerol-3-phosphate acyltransferase esterifies an acyl-group to the sn-1 position of sn-glycerol 3-phosphate to form 1-acyl-sn-glycerol 3-phosphate (lysophosphatidic acid or LPA). The next three steps are localized to the endoplasmic reticulum membrane. The enzyme 1-acyl-sn-glycerol-3-phosphate acyltransferase converts LPA into phosphatidic acid (1,2-diacyl-sn-glycerol 3-phosphate) by esterifying an acyl-group to the sn-2 position of the glycerol backbone. Next, magnesium-dependent phosphatidate phosphatase catalyzes the conversion of phosphatidic acid into diacylglycerol. Last, the enzyme diacylglycerol O-acyltransferase synthesizes triacylglycerol from diacylglycerol and a fatty acyl-CoA.

## Proteins
Glycerol-3-phosphate acyltransferase 1, mitochondrial (GPAM, Q9HCL2); Glycerol-3-phosphate dehydrogenase [NAD(+)], cytoplasmic (GPD1, P21695); 1-acyl-sn-glycerol-3-phosphate acyltransferase alpha (AGPAT1, Q99943); Diacylglycerol O-acyltransferase 1 (DGAT1, O75907); Phosphatidate phosphatase LPIN1 (LPIN1, Q14693)

## Metabolites
Anteisoheptadecanoyl-CoA; Coenzyme A; DG(i-20:0/a-17:0/0:0); Dihydroxyacetone phosphate; Glycerol 3-phosphate; Hydrogen Ion; Isoeicosanoyl-CoA; Isononadecanoyl-CoA; LPA(i-20:0/0:0); NAD; NADH; PA(i-20:0/a-17:0); Phosphate; TG(i-20:0/a-17:0/i-19:0); Water

## Steps
1. NADH + Dihydroxyacetone phosphate + Hydrogen Ion => NAD + Glycerol 3-phosphate; enzyme: Glycerol-3-phosphate dehydrogenase [NAD(+)], cytoplasmic (GPD1)
2. Isoeicosanoyl-CoA + Glycerol 3-phosphate => Coenzyme A + LPA(i-20:0/0:0); enzyme: Glycerol-3-phosphate acyltransferase 1, mitochondrial (GPAM)
3. Anteisoheptadecanoyl-CoA + LPA(i-20:0/0:0) => Coenzyme A + PA(i-20:0/a-17:0); enzyme: 1-acyl-sn-glycerol-3-phosphate acyltransferase alpha (AGPAT1)
4. Water + PA(i-20:0/a-17:0) => DG(i-20:0/a-17:0/0:0) + Phosphate; enzyme: Phosphatidate phosphatase LPIN1 (LPIN1)
5. DG(i-20:0/a-17:0/0:0) + Isononadecanoyl-CoA => Coenzyme A + TG(i-20:0/a-17:0/i-19:0); enzyme: Diacylglycerol O-acyltransferase 1 (DGAT1)

## Linked pathways
Glycolysis via Dihydroxyacetone phosphate

## References
PMID 18238778, PMID 21873652, PMID 16214399, PMID 8944226, PMID 24549054, PMID 7772607, PMID 14702039, PMID 17974005